One subsystem of Model Exported from COBRA Toolbox (BioSystemsUM/merlinv4_paper), a genome-scale metabolic model of Toxoplasma gondii ME49: 3 reactions and 23 genes.

1. phosphatidylcholine 2-acylhydrolase
   H2O + Phosphatidylcholine ⇌ Linoleate + 1-Acyl-sn-glycero-3-phosphocholine  (unknownCompartment1)
   Genes: TGME49_229380 or TGME49_249870 or TGME49_219210 or TGME49_216680 or TGME49_255510 or TGME49_305580 or TGME49_234510 or TGME49_261230 or TGME49_214500 or TGME49_263580 or TGME49_236595 or TGME49_261590 or TGME49_216140 or TGME49_216050 or TGME49_254660 or TGME49_203180 or TGME49_292170 or TGME49_202830 or TGME49_212130 or TGME49_295472 or TGME49_231370 or RON9 [TGME49_308810]
   Note: Included by getKEGGModelForOrganism (using HMMs)

2. rxn04861
   NADPH + Oxygen + H+ + Linoleate ⇌ H2O + NADP+ + 9(10)-EpOME  (unknownCompartment1)
   Genes: TGME49_315770
   Note: Included by getKEGGModelForOrganism (using HMMs)

3. rxn04862
   NADPH + Oxygen + H+ + Linoleate ⇌ H2O + NADP+ + 12(13)-EpOME  (unknownCompartment1)
   Genes: TGME49_315770
   Note: Included by getKEGGModelForOrganism (using HMMs)

Genes: TGME49_315770, TGME49_229380, TGME49_249870, TGME49_219210, TGME49_216680, TGME49_255510, TGME49_305580, TGME49_234510, TGME49_261230, TGME49_214500, TGME49_263580, TGME49_236595, TGME49_261590, TGME49_216140, TGME49_216050, TGME49_254660, TGME49_203180, TGME49_292170, TGME49_202830, TGME49_212130, TGME49_295472, TGME49_231370, RON9

Subsystem: Linoleic acid metabolism